One subsystem of AGORA2 Klebsiella pneumoniae VAKPC280, a genome-scale metabolic model of Klebsiella pneumoniae VAKPC280, version 2.01: 4 reactions and 9 genes.
Reactions are grouped by the subsystem they have in other AGORA2 strains.

1. Diphosphomevalonate Decarboxylase, Cytosol
   (R)-5-Diphosphomevalonate + ATP → ADP + CO2 + Isopentenyl diphosphate + phosphate  (cytoplasm)
   Genes: WP_002884329.1

2. Isopentenyl-Diphosphate D-Isomerase, EC 5.3.3.2
   Isopentenyl diphosphate ⇌ Dimethylallyl diphosphate  (cytoplasm)
   Genes: WP_002916298.1 or HK41_RS23795

3. (2E,6E)-farnesyl-diphosphate diphosphate-lyase(alpha-farnesene-forming)
   Farnesyl diphosphate ⇌ alpha-Farnesene + Diphosphate  (cytoplasm)
   Genes: HK41_RS00195 or WP_002913342.1

4. Mevalonate Kinase (ATP) Cytosol
   ATP + (R)-mevalonate → (R)-5-phosphonatomevalonate(3-) + ADP + H+  (cytoplasm)
   Genes: WP_004151053.1 or WP_002890286.1 or WP_004151801.1 or HK41_RS21695

Genes: WP_002884329.1, HK41_RS00195, WP_002913342.1, WP_002916298.1, HK41_RS23795, WP_004151053.1, WP_002890286.1, WP_004151801.1, HK41_RS21695

Subsystem: Squalene and cholesterol synthesis